One subsystem of Gut microbiome atlas model msp_2005, a genome-scale metabolic model of Lachnospiraceae bacterium UBA4631 (metagenomic species pangenome msp_2005): 15 reactions.
The model file names no subsystems; reactions are grouped by the subsystem or pathway that their identifiers have in BiGG, VMH, KEGG or MetaCyc, so a group may be only a fragment of its pathway.

- ATP + L-Alanine + H+ + tRNA(Ala) => PPi + AMP + L-Alanyl-tRNA in the cytosol. L-Alanine:tRNA(Ala) ligase (AMP-forming) (EC 6.1.1.7), no gene assigned.
- ATP + L-Arginine + H+ + tRNA(Arg) => PPi + AMP + L-Arginyl-tRNA in the cytosol. L-Arginine:tRNA(Arg) ligase (AMP-forming) (EC 6.1.1.19), no gene assigned.
- ATP + H+ + L-Cysteine + tRNA(Cys) => PPi + AMP + L-Cysteinyl-tRNA(Cys) in the cytosol. L-Cysteine:tRNA(Cys) ligase (AMP-forming) (EC 6.1.1.16), no gene assigned.
- ATP + L-Glutamine + H+ + tRNA(Gln) => PPi + AMP + Gln-tRNA(Gln) in the cytosol. L-Glutamine:tRNA(Gln) ligase (AMP-forming) (EC 6.1.1.18), no gene assigned.
- ATP + Glycine + H+ + tRNA(Gly) => PPi + AMP + Glycyl-tRNA(Gly) in the cytosol. Glycine:tRNA(Gly) ligase (AMP-forming) (EC 6.1.1.14), no gene assigned.
- ATP + H+ + L-Histidine + tRNA(His) => PPi + AMP + L-Histidyl-tRNA(His) in the cytosol. L-Histidine:tRNA(His) ligase (AMP-forming) (EC 6.1.1.21), no gene assigned.
- ATP + H+ + L-Isoleucine + tRNA(Ile) => PPi + AMP + L-Isoleucyl-tRNA(Ile) in the cytosol. L-Isoleucine:tRNA(Ile) ligase (AMP-forming) (EC 6.1.1.5), no gene assigned.
- ATP + H+ + L-Leucine + tRNA(Leu) => PPi + AMP + L-Leucyl-tRNA in the cytosol. L-Leucine:tRNA(Leu) ligase (AMP-forming) (EC 6.1.1.4), no gene assigned.
- ATP + L-Methionine + H+ + tRNA(Met) => PPi + AMP + L-Methionyl-tRNA in the cytosol. L-Methionine:tRNAMet ligase (AMP-forming) (EC 6.1.1.10), no gene assigned.
- ATP + L-Phenylalanine + H+ + tRNA(Phe) => PPi + AMP + L-Phenylalanyl-tRNA(Phe) in the cytosol. L-Phenylalanine:tRNA(Ala) ligase (AMP-forming) (EC 6.1.1.20), no gene assigned.
- ATP + H+ + L-Proline + tRNA(Pro) => PPi + AMP + L-Prolyl-tRNA(Pro) in the cytosol. L-Proline:tRNA(Pro) ligase (AMP-forming) (EC 6.1.1.15), no gene assigned.
- ATP + L-Serine + tRNA(Ser) => PPi + AMP + L-Seryl-tRNA(Ser) in the cytosol. L-Serine:tRNA(Ser) ligase (AMP-forming) (EC 6.1.1.11), no gene assigned.
- ATP + L-Threonine + tRNA(Thr) => PPi + AMP + L-Threonyl-tRNA(Thr) in the cytosol. L-Threonine:tRNA(Thr) ligase (AMP-forming) (EC 6.1.1.3), no gene assigned.
- ATP + H+ + L-Valine + tRNA(Val) => PPi + AMP + L-Valyl-tRNA(Val) in the cytosol. L-Valine:tRNAVal ligase (AMP-forming) (EC 6.1.1.9), no gene assigned.
- ATP + L-Aspartate + H+ + tRNA(Asp) => PPi + AMP + L-Aspartyl-tRNA(Asp) in the cytosol. L-Aspartate:tRNA(Asp) ligase (AMP-forming) (EC 6.1.1.12, 6.1.1.23), no gene assigned.

Subsystem: Aminoacyl-tRNA biosynthesis